A KEGG organism pathway
Organism: Paenibacillus sp. FSL H7-0737 (Prokaryotes > Bacteria > Bacilli > Paenibacillus)
Genes are placed on KEGG's reference pathway by orthology. The organism may not use every step.

Reactions
  3-Oxohexanoyl-CoA <=> Butanoyl-CoA + Acetyl-CoA. Acetyl-CoA + Butanoyl-CoA <=> CoA + 3-Oxohexanoyl-CoA (R01177, EC 2.3.1.9). Catalysed by acetyl-CoA C-acetyltransferase: H70737_06305.
  Acetoacetyl-CoA <=> Acetyl-CoA. 2 Acetyl-CoA <=> CoA + Acetoacetyl-CoA (R00238, EC 2.3.1.9). Catalysed by acetyl-CoA C-acetyltransferase: H70737_06305.
  Primary alcohol <=> Aldehyde. Primary alcohol + NAD+ <=> Aldehyde + NADH + H+ (R00623, EC 1.1.1.1). Catalysed by S-(hydroxymethyl)glutathione dehydrogenase / alcohol dehydrogenase: H70737_16010; acetaldehyde dehydrogenase / alcohol dehydrogenase: H70737_22150; alcohol dehydrogenase, propanol-preferring: H70737_30070.
  Aldehyde <=> Fatty acid. Aldehyde + NAD+ + H2O <=> Fatty acid + NADH + H+ (R00631, EC 1.2.1.3). Catalysed by aldehyde dehydrogenase (NAD+): H70737_29110.

Name of this pathway: Fatty acid degradation - Paenibacillus sp. FSL H7-0737
KEGG pathway paej00071
Class: Metabolism > Lipid metabolism
